One subsystem of TequiWA (maureencarey/paradigm), a genome-scale metabolic model of an organism or community that the file does not name: 65 reactions and 30 genes.
The model file names no subsystems; reactions are grouped by the subsystem or pathway that their identifiers have in BiGG, VMH, KEGG or MetaCyc, so a group may be only a fragment of its pathway.

- AMP + H2O => Adenosine + Phosphate in the cytosol. 5'-nucleotidase (AMP) (EC 3.1.3.5), encoded by BEWA_015190-t26_1-p1.
- Adenosine + ATP => ADP + AMP + H+ in the cytosol. Adenosine kinase (EC 2.7.1.20, 2.7.1.74), encoded by BEWA_041490-t26_1-p1 or BEWA_045860-t26_1-p1.
- Adenosine + H2O + H+ => Inosine + Ammonium in the cytosol. Adenosine deaminase (EC 3.5.4.4), encoded by BEWA_002360-t26_1-p1 or BEWA_011680-t26_1-p1 or BEWA_027780-t26_1-p1.
- ADP + Glutaredoxin (reduced) => DADP + Glutaredoxin (oxidized) + H2O in the cytosol. Ribonucleoside-diphosphate reductase (ADP) (glutaredoxin), encoded by BEWA_004460-t26_1-p1.
- ATP + DADP => ADP + DATP in the cytosol. Nucleoside-diphosphate kinase (ATP:dADP) (EC 2.7.4.6), encoded by BEWA_021630-t26_1-p1 or BEWA_041490-t26_1-p1 or BEWA_045860-t26_1-p1.
- GDP + Glutaredoxin (reduced) => DGDP + Glutaredoxin (oxidized) + H2O in the cytosol. Ribonucleoside-diphosphate reductase (GDP) (glutaredoxin), encoded by BEWA_004460-t26_1-p1.
- ATP + DGDP => ADP + DGTP in the cytosol. Nucleoside-diphosphate kinase (ATP:dGDP) (EC 2.7.4.6), encoded by BEWA_021630-t26_1-p1 or BEWA_041490-t26_1-p1 or BEWA_045860-t26_1-p1.
- DGTP + H2O => DGMP + H+ + Diphosphate in the cytosol. Nucleoside triphosphate pyrophosphorylase (dgtp) (EC 3.6.1.9, 3.6.1.-, 3.6.1.19), encoded by BEWA_052910-t26_1-p1.
- DGMP + H2O => Deoxyguanosine + Phosphate in the cytosol. 5'-nucleotidase (dGMP) (EC 3.1.3.89, 3.1.3.5), encoded by BEWA_015190-t26_1-p1.
- ATP + DGMP => ADP + DGDP in the cytosol. Deoxyguanylate kinase (dGMP:ATP) (EC 2.7.4.13, 2.7.4.12, 2.7.4.8), encoded by BEWA_023810-t26_1-p1.
- DGTP + H2O => DGDP + H+ + Phosphate in the cytosol. Nucleoside triphosphatase  dGTP (EC 3.6.1.15), encoded by BEWA_052910-t26_1-p1.
- Glutaredoxin (reduced) + UDP => DUDP + Glutaredoxin (oxidized) + H2O in the cytosol. Ribonucleoside-diphosphate reductase (UDP) (glutaredoxin), encoded by BEWA_004460-t26_1-p1.
- ATP + DUDP => ADP + DUTP in the cytosol. Nucleoside-diphosphate kinase (ATP:dUDP) (EC 2.7.4.6), encoded by BEWA_021630-t26_1-p1 or BEWA_041490-t26_1-p1 or BEWA_045860-t26_1-p1.
- DUTP + H2O => DUMP + H+ + Diphosphate in the cytosol. DUTP diphosphatase (EC 3.6.1.23, 3.6.1.9, 3.6.1.-), encoded by BEWA_030660-t26_1-p1 or BEWA_052910-t26_1-p1.
- DUMP + H2O => Deoxyuridine + Phosphate in the cytosol. 5'-nucleotidase (dUMP) (EC 3.1.3.89, 3.1.3.5), encoded by BEWA_015190-t26_1-p1.
- ATP + DUMP => ADP + DUDP in the cytosol. Uridylate kinase (dUMP) (EC 2.7.4.9, 2.7.4.13, 2.7.4.4), encoded by BEWA_020310-t26_1-p1 or BEWA_025130-t26_1-p1.
- DUMP + 5,10-Methylenetetrahydrofolate => 7,8-Dihydrofolate + DTMP in the cytosol. Thymidylate synthase (EC 2.1.1.45), encoded by BEWA_008170-t26_1-p1.
- DTMP + H2O => Phosphate + Thymidine in the cytosol. 5'-nucleotidase (dTMP) (EC 3.1.3.35, 3.1.3.89, 3.1.3.5), encoded by BEWA_015190-t26_1-p1.
- ATP + DTMP => ADP + DTDP in the cytosol. DTMP kinase (EC 2.7.4.9, 2.7.4.13, 2.7.4.12), encoded by BEWA_020310-t26_1-p1.
- ATP + DTDP => ADP + DTTP in the cytosol. Nucleoside-diphosphate kinase (ATP:dTDP) (EC 2.7.4.6), encoded by BEWA_021630-t26_1-p1 or BEWA_041490-t26_1-p1 or BEWA_045860-t26_1-p1.
- ATP + Reduced thioredoxin => DATP + H2O + Oxidized thioredoxin in the cytosol. Ribonucleoside triphosphate reductase  ATP (EC 1.17.4.2), encoded by BEWA_004840-t26_1-p1.
- GTP + Reduced thioredoxin => DGTP + H2O + Oxidized thioredoxin in the cytosol. Ribonucleoside triphosphate reductase  GTP (EC 1.17.4.2), encoded by BEWA_004840-t26_1-p1.
- ATP + DAMP => ADP + DADP in the cytosol. Deoxyadenylate kinase (EC 2.7.4.11, 2.7.4.3, 2.7.4.13), encoded by (BEWA_041490-t26_1-p1 and BEWA_041490-t26_1-p1) or (BEWA_045860-t26_1-p1 and BEWA_045860-t26_1-p1) or BEWA_019170-t26_1-p1 or BEWA_025130-t26_1-p1 or BEWA_041490-t26_1-p1 or BEWA_045860-t26_1-p1.
- GTP => 3',5'-Cyclic GMP + Diphosphate in the cytosol. Guanylate cyclase (EC 4.6.1.2, 4.6.1.1), encoded by BEWA_036030-t26_1-p1.
- 3',5'-Cyclic GMP + H2O => GMP + H+ in the cytosol. 3',5'-cyclic-nucleotide phosphodiesterase (EC 3.1.4.35, 3.1.4.17), encoded by BEWA_044190-t26_1-p1.
- ATP + GMP => ADP + GDP in the cytosol. Guanylate kinase (GMP:ATP) (EC 2.7.4.8), encoded by BEWA_023810-t26_1-p1.
- GTP + H2O => GDP + H+ + Phosphate in the cytosol. Nucleoside-triphosphatase (GTP) (EC 3.6.1.5, 3.6.5.1, 3.6.5.3, 3.6.5.6, 3.6.5.2, 3.6.5.4, 3.6.1.15, 3.6.5.5), encoded by BEWA_052910-t26_1-p1.
- H2O + XTP => H+ + Diphosphate + Xanthosine 5'-phosphate in the cytosol. Nucleoside triphosphate pyrophosphorylase (xtp) (EC 3.6.1.66, 3.6.1.-), encoded by BEWA_052910-t26_1-p1.
- H2O + Xanthosine 5'-phosphate => Phosphate + Xanthosine in the cytosol. 5'-nucleotidase (XMP) (EC 3.1.3.5), encoded by BEWA_015190-t26_1-p1.
- AMP + GTP => ADP + GDP in the cytosol. Adentylate kinase (GTP) (EC 2.7.4.10, 2.7.4.4), encoded by BEWA_041490-t26_1-p1 or BEWA_045860-t26_1-p1.
- ATP => CAMP + Diphosphate in the cytosol. Adenylate cyclase (EC 4.6.1.1), encoded by BEWA_036030-t26_1-p1.
- CAMP + H2O => AMP + H+ in the cytosol. 3',5'-cyclic-nucleotide phosphodiesterase (EC 3.1.4.53, 3.1.4.17), encoded by BEWA_037380-t26_1-p1 or BEWA_044190-t26_1-p1.
- Adenine + 5-Phospho-alpha-D-ribose 1-diphosphate => AMP + Diphosphate in the cytosol. Adenine phosphoribosyltransferase (EC 2.4.2.7, 2.4.2.8), encoded by BEWA_017730-t26_1-p1 or BEWA_038690-t26_1-p1.
- 2 ATP + H+ => P1,P4-Bis(5'-adenosyl) tetraphosphate + Diphosphate in the cytosol. Ap4A synthetase (EC 2.7.7), encoded by BEWA_008350-t26_1-p1 or BEWA_014220-t26_1-p1.
- Cytosine + H2O + H+ => Ammonium + Uracil in the cytosol. Cytosine deaminase (EC 3.5.4.1), encoded by BEWA_051960-t26_1-p1.
- Guanine + 5-Phospho-alpha-D-ribose 1-diphosphate => GMP + Diphosphate in the cytosol. Guanine phosphoribosyltransferase (EC 2.4.2.7, 2.4.2.22, 2.4.2.8), encoded by BEWA_017730-t26_1-p1 or BEWA_038690-t26_1-p1.
- ATP + GDP => ADP + GTP in the cytosol. Nucleoside-diphosphate kinase (ATP:GDP) (EC 2.7.4.6), encoded by BEWA_021630-t26_1-p1 or BEWA_041490-t26_1-p1 or BEWA_045860-t26_1-p1.
- ATP + UDP => ADP + UTP in the cytosol. Nucleoside-diphosphate kinase (ATP:UDP) (EC 2.7.4.6), encoded by BEWA_021630-t26_1-p1 or BEWA_041490-t26_1-p1 or BEWA_045860-t26_1-p1.
- Reduced thioredoxin + UTP => DUTP + H2O + Oxidized thioredoxin in the cytosol. Ribonucleoside triphosphate reductase  UTP (EC 1.17.4.2), encoded by BEWA_004840-t26_1-p1.
- H2O + UTP => H+ + Diphosphate + UMP in the cytosol. Nucleoside triphosphate pyrophosphorylase (utp) (EC 3.6.1.8, 3.6.1.9), encoded by BEWA_052910-t26_1-p1.
- H2O + UMP => Phosphate + Uridine in the cytosol. 5'-nucleotidase (UMP) (EC 3.1.3.5), encoded by BEWA_015190-t26_1-p1.
- ATP + UMP => ADP + UDP in the cytosol. UMP kinase (EC 2.7.4.22, 2.7.4.14, 2.7.4.4), encoded by BEWA_025130-t26_1-p1.
- CMP + H2O => Cytidine + Phosphate in the cytosol. 5'-nucleotidase (CMP) (EC 3.1.3.91, 3.1.3.5), encoded by BEWA_015190-t26_1-p1.
- DAMP + H2O => Deoxyadenosine + Phosphate in the cytosol. 5'-nucleotidase (dAMP) (EC 3.1.3.89, 3.1.3.5), encoded by BEWA_015190-t26_1-p1.
- Deoxyadenosine + H2O + H+ => Deoxyinosine + Ammonium in the cytosol. Deoxyadenosine deaminase (EC 3.5.4.4), encoded by BEWA_002360-t26_1-p1 or BEWA_011680-t26_1-p1 or BEWA_027780-t26_1-p1.
- GDP + Reduced thioredoxin => DGDP + H2O + Oxidized thioredoxin in the cytosol. Ribonucleoside-diphosphate reductase (GDP) (EC 1.17.4.1), encoded by (BEWA_004840-t26_1-p1 and BEWA_012000-t26_1-p1 and BEWA_037980-t26_1-p1) or (BEWA_012000-t26_1-p1 and BEWA_037980-t26_1-p1) or BEWA_012000-t26_1-p1 or BEWA_013730-t26_1-p1 or BEWA_027970-t26_1-p1.
- AMP + ATP => 2 ADP in the cytosol. Adenylate kinase (EC 2.7.4.3), encoded by BEWA_019170-t26_1-p1 or BEWA_025130-t26_1-p1 or BEWA_041490-t26_1-p1 or BEWA_045860-t26_1-p1.
- AMP + ITP => ADP + IDP in the cytosol. Adentylate kinase (ITP), encoded by BEWA_041490-t26_1-p1 or BEWA_045860-t26_1-p1.
- ATP + CMP => ADP + CDP in the cytosol. Cytidylate kinase (CMP) (EC 2.7.4.25, 2.7.4.14), encoded by BEWA_025130-t26_1-p1.
- ATP + CDP => ADP + CTP in the cytosol. Nucleoside-diphosphate kinase (ATP:CDP) (EC 2.7.4.6), encoded by BEWA_021630-t26_1-p1 or BEWA_041490-t26_1-p1 or BEWA_045860-t26_1-p1.
- CTP + Reduced thioredoxin => DCTP + H2O + Oxidized thioredoxin in the cytosol. Ribonucleoside triphosphate reductase  CTP (EC 1.17.4.2), encoded by BEWA_004840-t26_1-p1.
- CTP + H2O => CDP + H+ + Phosphate in the cytosol. Nucleoside-triphosphatase (CTP) (EC 3.6.1.5, 3.6.1.15), encoded by BEWA_052910-t26_1-p1.
- CDP + Reduced thioredoxin => DCDP + H2O + Oxidized thioredoxin in the cytosol. Ribonucleoside-diphosphate reductase (CDP) (EC 1.17.4.1), encoded by (BEWA_004840-t26_1-p1 and BEWA_012000-t26_1-p1 and BEWA_037980-t26_1-p1) or (BEWA_012000-t26_1-p1 and BEWA_037980-t26_1-p1) or BEWA_012000-t26_1-p1 or BEWA_013730-t26_1-p1 or BEWA_027970-t26_1-p1.
- ATP + DCDP => ADP + DCTP in the cytosol. Nucleoside-diphosphate kinase (ATP:dCDP) (EC 2.7.4.6), encoded by BEWA_021630-t26_1-p1 or BEWA_041490-t26_1-p1 or BEWA_045860-t26_1-p1.
- CDP + Glutaredoxin (reduced) => DCDP + Glutaredoxin (oxidized) + H2O in the cytosol. Ribonucleoside-diphosphate reductase (CDP) (glutaredoxin), encoded by BEWA_004460-t26_1-p1.
- CDP + H+ + Phosphoenolpyruvate => CTP + Pyruvate in the cytosol. Pyruvate kinase(4) (EC 2.7.1.40), encoded by BEWA_018620-t26_1-p1.
- ATP + DCMP => ADP + DCDP in the cytosol. Cytidylate kinase (dCMP) (EC 2.7.4.25, 2.7.4.13, 2.7.4.14), encoded by BEWA_025130-t26_1-p1.
- DCMP + H2O => Deoxycytidine + Phosphate in the cytosol. 5'-nucleotidase (dCMP) (EC 3.1.3.89, 3.1.3.5), encoded by BEWA_015190-t26_1-p1.
- GTP + H2O => GMP + H+ + Diphosphate in the cytosol. Nucleoside triphosphate pyrophosphorylase (gtp) (EC 3.6.1.8, 3.6.1.9, 3.6.1.-), encoded by BEWA_052910-t26_1-p1.
- H2O + ITP => H+ + IMP + Diphosphate in the cytosol. Nucleoside triphosphate pyrophosphorylase (itp) (EC 3.6.1.8, 3.6.1.9, 3.6.1.-), encoded by BEWA_052910-t26_1-p1.
- H2O + IMP => Inosine + Phosphate in the cytosol. 5'-nucleotidase (IMP) (EC 3.1.3.99, 3.1.3.5), encoded by BEWA_015190-t26_1-p1.
- ADP + Reduced thioredoxin => DADP + H2O + Oxidized thioredoxin in the cytosol. Ribonucleoside-diphosphate reductase (ADP) (EC 1.17.4.1), encoded by (BEWA_004840-t26_1-p1 and BEWA_012000-t26_1-p1 and BEWA_037980-t26_1-p1) or (BEWA_012000-t26_1-p1 and BEWA_037980-t26_1-p1) or BEWA_012000-t26_1-p1 or BEWA_013730-t26_1-p1 or BEWA_027970-t26_1-p1.
- Reduced thioredoxin + UDP => DUDP + H2O + Oxidized thioredoxin in the cytosol. Ribonucleoside-diphosphate reductase (UDP) (EC 1.17.4.1), encoded by (BEWA_004840-t26_1-p1 and BEWA_012000-t26_1-p1 and BEWA_037980-t26_1-p1) or (BEWA_012000-t26_1-p1 and BEWA_037980-t26_1-p1) or BEWA_012000-t26_1-p1 or BEWA_013730-t26_1-p1 or BEWA_027970-t26_1-p1.
- H+ + Phosphoenolpyruvate + UDP => Pyruvate + UTP in the cytosol. Pyruvate kinase(2) (EC 2.7.1.40), encoded by BEWA_018620-t26_1-p1.
- GDP + H+ + Phosphoenolpyruvate => GTP + Pyruvate in the cytosol. Pyruvate kinase(3) (EC 2.7.1.40), encoded by BEWA_007100-t26_1-p1 or BEWA_018620-t26_1-p1.

Subsystem: Nucleotide Salvage Pathway